ecoli (jotech/gapseq): inosine 5'-phosphate degradation
Organism: an organism or community that the file does not name
30 reactions and 16 genes.

reaction | equation | compartment | EC | gene rule | PMID
Adenosine 5'-monophosphate phosphohydrolase | H2O + AMP → Phosphate + Adenosine | cytosol | 3.1.3.5 | NP_414917.2 or NP_415013.1 or NP_415201.1 or NP_417224.1 or NP_417858.4 or NP_418791.1 | -
Adenosine:phosphate alpha-D-ribosyltransferase | Phosphate + Adenosine ⇌ Adenine + Ribose 1-phosphate | cytosol | 2.4.2.1 | NP_416902.1 or NP_417084.1 or NP_418801.1 | -
Deoxyadenosine:orthophosphate ribosyltransferase | Phosphate + Deoxyadenosine ⇌ Adenine + deoxyribose-1-phosphate | cytosol | 2.4.2.1 | NP_416902.1 or NP_417084.1 or NP_418801.1 | -
Deoxyguanosine:orthophosphate ribosyltransferase | Phosphate + Deoxyguanosine ⇌ Guanine + deoxyribose-1-phosphate | cytosol | 2.4.2.2, 2.4.2.4 | NP_416902.1 or NP_417084.1 or NP_418799.1 or NP_418801.1 | -
guanosine:phosphate alpha-D-ribosyltransferase | Phosphate + Guanosine ⇌ Ribose 1-phosphate + Guanine | cytosol | 2.4.2.1 | NP_416902.1 or NP_417084.1 or NP_418801.1 | -
inosine:phosphate alpha-D-ribosyltransferase | Phosphate + Inosine ⇌ Ribose 1-phosphate + HYXN | cytosol | 2.4.2.1 | NP_416902.1 or NP_417084.1 or NP_418801.1 | -
hypoxanthine:NAD+ oxidoreductase | H2O + NAD + HYXN ⇌ H+ + NADH + XAN | cytosol | 1.17.1.4 | NP_414818.1 or NP_417342.1 or NP_417357.1 | -
xanthine:NAD+ oxidoreductase | H2O + NAD + XAN ⇌ H+ + NADH + Urate | cytosol | 1.17.1.4 | (NP_414818.1 or NP_417342.1 or NP_417357.1) and NP_417343.1 and NP_417344.1 | -
Deoxyinosine:orthophosphate ribosyltransferase | Phosphate + Deoxyinosine ⇌ HYXN + deoxyribose-1-phosphate | cytosol | 2.4.2.2, 2.4.2.4 | NP_416902.1 or NP_417084.1 or NP_418799.1 or NP_418801.1 | -
deoxyuridine:orthophosphate 2-deoxy-D-ribosyltransferase | Phosphate + Deoxyuridine ⇌ Uracil + deoxyribose-1-phosphate | cytosol | 2.4.2.2, 2.4.2.4 | NP_416902.1 or NP_417084.1 or NP_418799.1 or NP_418801.1 | -
purine-nucleoside:phosphate ribosyltransferase | Phosphate + Nebularine ⇌ Ribose 1-phosphate + Purine | cytosol | 2.4.2.1 | NP_416902.1 or NP_417084.1 or NP_418801.1 | -
Cytidine-5'-monophosphate phosphohydrolase | H2O + CMP → Phosphate + Cytidine | cytosol | 3.1.3.5 | NP_414917.2 or NP_415013.1 or NP_415201.1 or NP_417224.1 or NP_417858.4 or NP_418791.1 | -
Uridine 5'-monophosphate phosphohydrolase | H2O + UMP → Phosphate + Uridine | cytosol | 3.1.3.5 | NP_414917.2 or NP_415013.1 or NP_415201.1 or NP_417224.1 or NP_417858.4 or NP_418791.1 | -
Inosine 5'-monophosphate phosphohydrolase | H2O + IMP → Phosphate + Inosine | cytosol | 3.1.3.5 | NP_414917.2 or NP_415013.1 or NP_415201.1 or NP_417224.1 or NP_417858.4 or NP_418791.1 | -
IMP:NAD+ oxidoreductase | H2O + NAD + IMP ⇌ H+ + NADH + XMP | cytosol | 1.1.1.205 | NP_417003.1 | -
Xanthosine 5'-phosphate phosphohydrolase | H2O + XMP → Phosphate + Xanthosine | cytosol | 3.1.3.5 | NP_414917.2 or NP_415013.1 or NP_415201.1 or NP_417224.1 or NP_417858.4 or NP_418791.1 | -
Xanthosine:orthophosphate ribosyltransferase | Phosphate + Xanthosine → Ribose 1-phosphate + XAN | cytosol | 2.4.2.1 | NP_416902.1 or NP_417084.1 or NP_418801.1 | -
Guanosine 5'-monophosphate phosphohydrolase | H2O + GMP → Phosphate + Guanosine | cytosol | 3.1.3.5 | NP_414917.2 or NP_415013.1 or NP_415201.1 or NP_417224.1 or NP_417858.4 or NP_418791.1 | -
Thymidylate 5'-phosphohydrolase | H2O + dTMP → Phosphate + Thymidine | cytosol | 3.1.3.5 | NP_414917.2 or NP_415013.1 or NP_415201.1 or NP_417224.1 or NP_417858.4 or NP_418791.1 | -
2'-Deoxycytidine 5'-monophosphate phosphohydrolase | H2O + dCMP → Phosphate + Deoxycytidine | cytosol | 3.1.3.5 | NP_414917.2 or NP_415013.1 or NP_415201.1 or NP_417224.1 or NP_417858.4 or NP_418791.1 | -
2'-Deoxyguanosine 5'-monophosphate phosphohydrolase | H2O + dGMP → Phosphate + Deoxyguanosine | cytosol | 3.1.3.5 | NP_414917.2 or NP_415013.1 or NP_415201.1 or NP_417224.1 or NP_417858.4 or NP_418791.1 | -
2'-Deoxyadenosine 5'-monophosphate phosphohydrolase | H2O + dAMP → Phosphate + Deoxyadenosine | cytosol | 3.1.3.5 | NP_414917.2 or NP_415013.1 or NP_415201.1 or NP_417224.1 or NP_417858.4 or NP_418791.1 | -
2'-Deoxyuridine 5'-monophosphate phosphohydrolase | H2O + dUMP → Phosphate + Deoxyuridine | cytosol | 3.1.3.5 | NP_414917.2 or NP_415013.1 or NP_415201.1 or NP_417224.1 or NP_417858.4 or NP_418791.1 | -
Nicotinamide ribonucleotide phosphohydrolase | H2O + Nicotinamide ribonucleotide → Phosphate + N-Ribosylnicotinamide | cytosol | 3.1.3.5 | NP_414917.2 or NP_415013.1 or NP_415201.1 or NP_417224.1 or NP_417858.4 or NP_418791.1 | -
N-Ribosylnicotinamide:orthophosphate ribosyltransferase | Phosphate + N-Ribosylnicotinamide → H+ + Ribose 1-phosphate + Nicotinamide | cytosol | 2.4.2.1 | NP_416902.1 or NP_417084.1 or NP_418801.1 | -
Nicotinate D-ribonucleotide phosphohydrolase | H2O + Nicotinate ribonucleotide → Phosphate + Nicotinate D-ribonucleoside | cytosol | 3.1.3.5 | NP_414917.2 or NP_415013.1 or NP_415201.1 or NP_417224.1 or NP_417858.4 or NP_418791.1 | -
Nicotinate D-ribonucleoside:orthophosphate ribosyltransferase | Phosphate + Nicotinate D-ribonucleoside → H+ + Ribose 1-phosphate + Niacin | cytosol | 2.4.2.1 | NP_416902.1 or NP_417084.1 or NP_418801.1 | -
5'-ribonucleotide phosphohydrolase | H2O + 5'-Ribonucleotide → Phosphate + H+ + Ribonucleoside | cytosol | 3.1.3.5 | NP_414917.2 or NP_415013.1 or NP_415201.1 or NP_417224.1 or NP_417858.4 or NP_418791.1 | -
5'-nucleotidase (dIMP) | H2O + dIMP → Phosphate + Deoxyinosine | cytosol | 3.1.3.5 | NP_414917.2 or NP_415013.1 or NP_415201.1 or NP_417224.1 or NP_417858.4 or NP_418791.1 | -
6-thioinosine 5'-monophosphate:NAD+ oxidoreductase | H2O + NAD + 6-Thioinosine 5'-monophosphate ⇌ H+ + NADH + 6-Thioxanthine 5'-monophosphate | cytosol | 1.1.1.205 | NP_417003.1 | -